One subsystem of Path2Models BMID000000141312, a genome-scale metabolic model of Metallosphaera cuprina (strain Ar-4): 5 reactions and 6 genes.
The model assigns no subsystems; reactions are grouped by the KEGG pathway of their KEGG reaction, so a group may be only a fragment of its pathway. Arrows are two-way because the pipeline did not curate directions.

- (6R)-5,10-methylenetetrahydrofolate + H2O + glycine ⇌ L-serine + (6S)-5,6,7,8-tetrahydrofolate in the intracellular. 5,10-Methylenetetrahydrofolate:glycine hydroxymethyltransferase (EC 2.1.2.1), encoded by glyA [Mcup_0579] or gcvT [Mcup_0565] or MetaCyc_GHTI_598_MONOMER.
- H2O + gamma-Glutamyl-beta-cyanoalanine ⇌ H(+) + 3-cyano-L-alaninate + L-glutamate in the intracellular. (5-Glutamyl)-peptide:amino-acid 5-glutamyltransferase (EC 2.3.2.2), encoded by MCUP_RS08615 [Mcup_1828].
- H2O + gamma-glutamyl-beta-aminopropiononitrile ⇌ β-aminopropionitrile + L-glutamate in the intracellular. gamma-Glutamyl-beta-aminopropiononitrile amidohydrolase (EC 2.3.2.2), encoded by MCUP_RS08615 [Mcup_1828].
- formamide + H2O ⇌ NH4(+) + formate in the intracellular. Formamide amidohydrolase (EC 3.5.1.49), encoded by MetaCyc_GHTI_1645_MONOMER.
- NH4(+) + L-aspartate(1-) ⇌ L-asparagine zwitterion + H2O in the intracellular. L-Asparagine amidohydrolase (EC 3.5.1.1, 3.5.1.38, 3.5.5.4), encoded by MetaCyc_GHTI_1427_MONOMER.

Genes: glyA, gcvT, MetaCyc_GHTI_598_MONOMER, MCUP_RS08615, MetaCyc_GHTI_1645_MONOMER, MetaCyc_GHTI_1427_MONOMER

Subsystem: Cyanoamino acid metabolism